MegaModel for ASV00001 from 2 GCFs (ModelSEED/ProjectNotebooks): Cell Envelope Biosynthesis
Organism: an organism or community that the file does not name
36 reactions and 36 genes.
The model file names no subsystems; reactions are grouped by the subsystem or pathway that their identifiers have in BiGG, VMH, KEGG or MetaCyc, so a group may be only a fragment of its pathway.

1. 3-oxoacyl-[acyl-carrier-protein] reductase (n-C4:0), EC 1.1.1.100
   Acetoacetyl-ACP + H+ + NADPH ⇌ (3R)-3-Hydroxyacyl-[acyl-carrier protein] + NADP+  (cytosol)
   Genes: ADH70_RS16135 or ADH70_RS19210 or ADH70_RS11935 or ADH70_RS12190 or ADH70_RS19065 or ADH70_RS01855
   MetaNetX MNXR74285

2. 3-oxoacyl-[acyl-carrier-protein] synthase (n-C10:0), EC 2.3.1.41
   Malonyl-[acyl-carrier protein] + Octanoyl-ACP (n-C8:0ACP) + H+ → CO2 + 3-Oxodecanoyl-[acyl-carrier protein] + acyl carrier protein  (cytosol)
   Genes: (ADH70_RS10020 or ADH70_RS09675 or ADH70_RS09825 or ADH70_RS09705) and ADH70_RS01860
   MetaNetX MNXR81380

3. 3-oxoacyl-[acyl-carrier-protein] reductase (n-C10:0), EC 1.1.1.100
   3-Oxodecanoyl-[acyl-carrier protein] + H+ + NADPH ⇌ (R)-3-Hydroxydecanoyl-[acyl-carrier protein] + NADP+  (cytosol)
   Genes: ADH70_RS01855 or ADH70_RS12190 or ADH70_RS19065 or ADH70_RS19210 or ADH70_RS11935 or ADH70_RS16135
   MetaNetX MNXR68183

4. 3-oxoacyl-[acyl-carrier-protein] synthase (n-C12:0), EC 2.3.1.41
   Decanoyl-ACP (n-C10:0ACP) + H+ + Malonyl-[acyl-carrier protein] → 3-Oxododecanoyl-[acyl-carrier protein] + acyl carrier protein + CO2  (cytosol)
   Genes: (ADH70_RS09825 or ADH70_RS09705 or ADH70_RS09675 or ADH70_RS10020) and ADH70_RS01860
   MetaNetX MNXR81381

5. 3-oxoacyl-[acyl-carrier-protein] reductase (n-C12:0), EC 1.1.1.100
   3-Oxododecanoyl-[acyl-carrier protein] + H+ + NADPH ⇌ (R)-3-Hydroxydodecanoyl-[acyl-carrier protein] + NADP+  (cytosol)
   Genes: ADH70_RS19210 or ADH70_RS11935 or ADH70_RS16135 or ADH70_RS01855 or ADH70_RS12190 or ADH70_RS19065
   MetaNetX MNXR68184

6. 3-oxoacyl-[acyl-carrier-protein] synthase (n-C14:0), EC 2.3.1.41
   Dodecanoyl-ACP (n-C12:0ACP) + H+ + Malonyl-[acyl-carrier protein] → 3-Oxotetradecanoyl-[acyl-carrier protein] + acyl carrier protein + CO2  (cytosol)
   Genes: (ADH70_RS10020 or ADH70_RS09675 or ADH70_RS09705 or ADH70_RS09825) and ADH70_RS01860
   MetaNetX MNXR81382

7. 3-oxoacyl-[acyl-carrier-protein] reductase (n-C14:0), EC 1.1.1.100
   3-Oxotetradecanoyl-[acyl-carrier protein] + H+ + NADPH ⇌ (R)-3-Hydroxytetradecanoyl-[acyl-carrier protein] + NADP+  (cytosol)
   Genes: ADH70_RS19210 or ADH70_RS11935 or ADH70_RS16135 or ADH70_RS01855 or ADH70_RS19065 or ADH70_RS12190
   MetaNetX MNXR68185

8. 3-oxoacyl-[acyl-carrier-protein] synthase (n-C16:0), EC 2.3.1.41
   Myristoyl-ACP (n-C14:0ACP) + H+ + Malonyl-[acyl-carrier protein] → 3-Oxohexadecanoyl-[acyl-carrier protein] + acyl carrier protein + CO2  (cytosol)
   Genes: (ADH70_RS09705 or ADH70_RS09825 or ADH70_RS09675 or ADH70_RS10020) and ADH70_RS01860
   MetaNetX MNXR81383

9. 3-oxoacyl-[acyl-carrier-protein] reductase (n-C16:0), EC 1.1.1.100
   3-Oxohexadecanoyl-[acyl-carrier protein] + H+ + NADPH ⇌ R-3-hydroxypalmitoyl-[acyl-carrier protein] + NADP+  (cytosol)
   Genes: ADH70_RS16135 or ADH70_RS19210 or ADH70_RS11935 or ADH70_RS19065 or ADH70_RS12190 or ADH70_RS01855
   MetaNetX MNXR68186

10. 3-oxoacyl-[acyl-carrier-protein] synthase (n-C18:0), EC 2.3.1.41
   Palmitoyl-ACP (n-C16:0ACP) + H+ + Malonyl-[acyl-carrier protein] → 3-Oxooctadecanoyl-[acyl-carrier protein] + acyl carrier protein + CO2  (cytosol)
   Genes: ADH70_RS01860 and (ADH70_RS09675 or ADH70_RS10020 or ADH70_RS09705 or ADH70_RS09825)
   MetaNetX MNXR79893

11. 3-oxoacyl-[acyl-carrier-protein] reductase (n-C18:0), EC 1.1.1.100
   3-Oxooctadecanoyl-[acyl-carrier protein] + H+ + NADPH ⇌ (R)-3-Hydroxyoctadecanoyl-[acyl-carrier protein] + NADP+  (cytosol)
   Genes: ADH70_RS19210 or ADH70_RS11935 or ADH70_RS16135 or ADH70_RS01855 or ADH70_RS19065 or ADH70_RS12190
   MetaNetX MNXR27735

12. 3-oxoacyl-[acyl-carrier-protein] synthase (n-C6:0), EC 2.3.1.41
   Butyryl-ACP (n-C4:0ACP) + H+ + Malonyl-[acyl-carrier protein] → 3-Oxohexanoyl-[acyl-carrier protein] + acyl carrier protein + CO2  (cytosol)
   Genes: ADH70_RS01860 and (ADH70_RS10020 or ADH70_RS09675 or ADH70_RS09825 or ADH70_RS09705)
   MetaNetX MNXR81385

13. 3-oxoacyl-[acyl-carrier-protein] reductase (n-C6:0), EC 1.1.1.100
   3-Oxohexanoyl-[acyl-carrier protein] + H+ + NADPH ⇌ (R)-3-Hydroxyhexanoyl-[acyl-carrier protein] + NADP+  (cytosol)
   Genes: ADH70_RS19065 or ADH70_RS12190 or ADH70_RS01855 or ADH70_RS16135 or ADH70_RS11935 or ADH70_RS19210
   MetaNetX MNXR68190

14. 3-oxoacyl-[acyl-carrier-protein] synthase (n-C8:0), EC 2.3.1.41
   Hexanoyl-ACP (n-C6:0ACP) + H+ + Malonyl-[acyl-carrier protein] → 3-Oxooctanoyl-[acyl-carrier protein] + acyl carrier protein + CO2  (cytosol)
   Genes: ADH70_RS01860 and (ADH70_RS10020 or ADH70_RS09675 or ADH70_RS09825 or ADH70_RS09705)
   MetaNetX MNXR81386

15. 3-oxoacyl-[acyl-carrier-protein] reductase (n-C8:0), EC 1.1.1.100
   3-Oxooctanoyl-[acyl-carrier protein] + H+ + NADPH ⇌ (R)-3-Hydroxyoctanoyl-[acyl-carrier protein] + NADP+  (cytosol)
   Genes: ADH70_RS16135 or ADH70_RS19210 or ADH70_RS11935 or ADH70_RS12190 or ADH70_RS19065 or ADH70_RS01855
   MetaNetX MNXR68191

16. Ethanolamine ammonia-lyase, EC 4.3.1.7
   Ethanolamine → Acetaldehyde + Ammonium  (cytosol)
   Genes: ADH70_RS04595 or ADH70_RS04600
   Rhea 15316; KEGG R00749; MetaNetX MNXR97968

17. glucosamine-1-phosphate N-acetyltransferase, EC 2.3.1.157
   D-Glucosamine 1-phosphate + Acetyl-CoA → N-Acetyl-D-glucosamine 1-phosphate + CoA + H+  (cytosol)
   Genes: ADH70_RS02750 and unknown gene
   MetaNetX MNXR2417

18. UDP-N-Acetylglucosamine Diphosphorylase, EC 2.7.7.23
   N-Acetyl-D-glucosamine 1-phosphate + H+ + UTP → Diphosphate + UDP-N-acetyl-alpha-D-glucosamine(2-)  (cytosol)
   Genes: unknown gene and ADH70_RS02750
   MetaNetX MNXR105033

19. UDP-N-acetylglucosamine:undecaprenylphosphate N-acetylglucosamine -1-phosphate transferase, EC 2.7.8.33
   UDP-N-acetyl-alpha-D-glucosamine(2-) + Undecaprenyl phosphate → UMP + Undecaprenyl diphospho N-acetyl-glucosamine  (cytosol)
   MetaNetX MNXR81467

20. UDP-N-acetylglucosamine 2-epimerase, EC 5.1.3.14
   UDP-N-acetyl-alpha-D-glucosamine(2-) ⇌ UDP-N-acetyl-D-mannosamine  (cytosol)
   Genes: ADH70_RS00275
   MetaNetX MNXR55976

21. UDP-N-acetylglucosamine-N-acetylmuramyl-(pentapeptide)pyrophosphoryl-undecaprenol N-acetylglucosamine transferase, EC 2.4.1.227
   UDP-N-acetyl-alpha-D-glucosamine(2-) + Undecaprenyl-diphospho-N-acetylmuramoyl-L-alanyl-D-glutamyl-meso-2,6-diaminopimeloyl-D-alanyl-D-alanine → H+ + Undecaprenyl-diphospho-N-acetylmuramoyl-(N-acetylglucosamine)-L-ala-D-glu-meso-2,6-diaminopimeloyl-D-ala-D-ala + UDP  (cytosol)
   Genes: ADH70_RS20235
   MetaNetX MNXR55985

22. Glucose-1-Phosphate Thymidylyltransferase, EC 2.7.7.24
   dTTP + D-Glucose 1-phosphate + H+ → dTDP-glucose(2-) + Diphosphate  (cytosol)
   Genes: ADH70_RS03705
   MetaNetX MNXR69063

23. DTDPglucose 4, 6-Dehydratase, EC 4.2.1.46
   dTDP-glucose(2-) → dTDP-4-dehydro-6-deoxy-alpha-D-glucose(2-) + H2O  (cytosol)
   Genes: ADH70_RS03690
   MetaNetX MNXR5009

24. DTDP-4-Dehydrorhamnose 3, 5-Epimerase, EC 5.1.3.13
   dTDP-4-dehydro-6-deoxy-alpha-D-glucose(2-) → dTDP-4-dehydro-6-deoxy-L-mannose(2-)  (cytosol)
   Genes: ADH70_RS00745
   MetaNetX MNXR74752

25. Glutamine-Fructose-6-Phosphate Transaminase, EC 2.6.1.16
   D-Fructose 6-phosphate + L-glutamine → D-Glucosamine 6-phosphate + L-glutamate  (cytosol)
   Genes: ADH70_RS12095
   MetaNetX MNXR100107

26. phosphoglucosamine mutase, EC 5.4.2.10
   D-Glucosamine 1-phosphate ⇌ D-Glucosamine 6-phosphate  (cytosol)
   Genes: ADH70_RS11840 or ADH70_RS12035 or ADH70_RS05915
   MetaNetX MNXR4183

27. glutamate racemase, EC 5.1.1.3
   D-Glutamate ⇌ L-glutamate  (cytosol)
   Genes: ADH70_RS15670
   MetaNetX MNXR31606

28. Myo-Inositol 1-Phosphatase, EC 3.1.3.25
   1D-myo-inositol 1-phosphate(2-) + H2O → myo-inositol + phosphate  (cytosol)
   Genes: ADH70_RS17230 or ADH70_RS17485
   Rhea 27673; KEGG R01185; MetaNetX MNXR101570

29. UDP-N-acetylenolpyruvoylglucosamine reductase, EC 1.1.1.158
   H+ + NADPH + UDP-N-acetyl-3-O-(1-carboxyvinyl)-D-glucosamine → NADP+ + UDP-N-acetylmuramate  (cytosol)
   Genes: ADH70_RS14230
   MetaNetX MNXR55988

30. UDP-N-acetylmuramoyl-L-alanine synthetase, EC 6.3.2.8
   UDP-N-acetylmuramate + L-alanine + ATP → ADP + H+ + phosphate + UDP-N-acetylmuramoyl-L-alanine  (cytosol)
   Genes: ADH70_RS15535
   MetaNetX MNXR55986

31. UDP-N-acetylmuramoyl-L-alanyl-D-glutamate synthetase, EC 6.3.2.9
   UDP-N-acetylmuramoyl-L-alanine + ATP + D-Glutamate → ADP + H+ + phosphate + UDP-N-acetylmuramoyl-L-alanyl-D-glutamate  (cytosol)
   Genes: ADH70_RS01005
   MetaNetX MNXR5205

32. UDP-N-acetylmuramoyl-L-alanyl-D-glutamyl-meso-2,6-diaminopimelate synthetase, EC 6.3.2.13
   UDP-N-acetylmuramoyl-L-alanyl-D-glutamate + meso-2,6-Diaminoheptanedioate + ATP → UDP-N-acetylmuramoyl-L-alanyl-D-gamma-glutamyl-meso-2,6-diaminopimelate + ADP + H+ + phosphate  (cytosol)
   Genes: ADH70_RS00910
   MetaNetX MNXR5186

33. UDP-N-acetylmuramoyl-L-alanyl-D-glutamyl-meso-2,6-diaminopimeloyl-D-alanyl-D-alanine synthetase, EC 6.3.2.15
   D-Alanyl-D-alanine + ATP + UDP-N-acetylmuramoyl-L-alanyl-D-gamma-glutamyl-meso-2,6-diaminopimelate → ADP + H+ + phosphate + UDP-N-acetylmuramoyl-L-alanyl-D-glutamyl-meso-2,6-diaminopimeloyl-D-alanyl-D-alanine  (cytosol)
   MetaNetX MNXR5251

34. phospho-N-acetylmuramoyl-pentapeptide-transferase (meso-2,6-diaminopimelate), EC 2.7.8.13
   UDP-N-acetylmuramoyl-L-alanyl-D-glutamyl-meso-2,6-diaminopimeloyl-D-alanyl-D-alanine + Undecaprenyl phosphate → Undecaprenyl-diphospho-N-acetylmuramoyl-L-alanyl-D-glutamyl-meso-2,6-diaminopimeloyl-D-alanyl-D-alanine + UMP  (cytosol)
   Genes: ADH70_RS01000 or ADH70_RS09320
   MetaNetX MNXR4101

35. undecaprenyl-diphosphatase, EC 3.6.1.27
   H2O + Undecaprenyl diphosphate → H+ + phosphate + Undecaprenyl phosphate  (cytosol)
   Genes: ADH70_RS00880 or ADH70_RS01105 or ADH70_RS06110
   MetaNetX MNXR55989

36. UDPgalactopyranose mutase, EC 5.4.99.9
   UDP-D-galactose(2-) → UDP-D-galacto-1,4-furanose  (cytosol)
   Genes: ADH70_RS00705
   MetaNetX MNXR55999

Genes: ADH70_RS01855, ADH70_RS12190, ADH70_RS19065, ADH70_RS19210, ADH70_RS11935, ADH70_RS16135, ADH70_RS10020, ADH70_RS09675, ADH70_RS09825, ADH70_RS09705, ADH70_RS01860, ADH70_RS04595, ADH70_RS04600, ADH70_RS02750, ADH70_RS03705, ADH70_RS12095, ADH70_RS15670, ADH70_RS17230, ADH70_RS17485, ADH70_RS01000, ADH70_RS09320, ADH70_RS11840, ADH70_RS12035, ADH70_RS05915, ADH70_RS00745, ADH70_RS03690, ADH70_RS00910, ADH70_RS00275, ADH70_RS20235, ADH70_RS01005, ADH70_RS15535, ADH70_RS14230, ADH70_RS00880, ADH70_RS01105, ADH70_RS06110, ADH70_RS00705